# Arginine and proline metabolism - Psychromonas sp. GE-S-Ul-11
KEGG pathway psys00330
Organism: Psychromonas sp. GE-S-Ul-11 (Prokaryotes > Bacteria > other Gammaproteobacteria > Psychromonas)
Genes are placed on KEGG's reference pathway by orthology. The organism may not use every step.
Only part of this genome's gene assignments is listed here.
Class: Metabolism > Amino acid metabolism

Proline degradation, proline => glutamate (module M00970, complete in this genome):
1. L-Proline => (S)-1-Pyrroline-5-carboxylate. L-Proline + Quinone <=> (S)-1-Pyrroline-5-carboxylate + Hydroquinone (R01253, EC 1.5.5.2). Catalysed by RHH-type transcriptional regulator, proline utilization regulon repressor / proline dehydrogenase / delta 1-pyrroline-5-carboxylate dehydrogenase: putA (ACJ3XG_15330).
2. (S)-1-Pyrroline-5-carboxylate <=> L-Glutamate 5-semialdehyde. L-Glutamate 5-semialdehyde <=> (S)-1-Pyrroline-5-carboxylate + H2O (R03314). Non-enzymatic.
3. L-Glutamate 5-semialdehyde => L-Glutamate. L-Glutamate 5-semialdehyde + NADP+ + H2O <=> L-Glutamate + NADPH + H+ (R13148, EC 1.2.1.88). Catalysed by RHH-type transcriptional regulator, proline utilization regulon repressor / proline dehydrogenase / delta 1-pyrroline-5-carboxylate dehydrogenase: putA.

Polyamine biosynthesis, arginine => agmatine => putrescine => spermidine (module M00133, partly present):
1. L-Arginine => Agmatine. L-Arginine <=> Agmatine + CO2 (R00566, EC 4.1.1.19). Catalysed by arginine decarboxylase: speA (ACJ3XG_13370).
2. Agmatine => Putrescine. Agmatine + H2O <=> Putrescine + Urea (R01157, EC 3.5.3.11). Catalysed by agmatinase: speB (ACJ3XG_13375).
3. New starting compound: S-Adenosyl-L-methionine => S-Adenosylmethioninamine. Reaction R00178.
4. S-Adenosylmethioninamine + Putrescine => Spermidine. Reaction R01920.

Further reactions:
- L-Arginine => N2-Succinyl-L-arginine. Succinyl-CoA + L-Arginine <=> CoA + N2-Succinyl-L-arginine (R00832, EC 2.3.1.109). Catalysed by arginine N-succinyltransferase: astA (ACJ3XG_09115).
- L-Glutamate 5-semialdehyde => L-Glutamate. L-Glutamate 5-semialdehyde + NAD+ + H2O <=> L-Glutamate + NADH + H+ (R00245, EC 1.2.1.88). Catalysed by RHH-type transcriptional regulator, proline utilization regulon repressor / proline dehydrogenase / delta 1-pyrroline-5-carboxylate dehydrogenase: putA.
- (S)-1-Pyrroline-5-carboxylate => L-Glutamate. (S)-1-Pyrroline-5-carboxylate + NAD+ + 2 H2O <=> L-Glutamate + NADH + H+ (R00707, EC 1.2.1.88). Catalysed by RHH-type transcriptional regulator, proline utilization regulon repressor / proline dehydrogenase / delta 1-pyrroline-5-carboxylate dehydrogenase: putA.
- L-4-Hydroxyglutamate semialdehyde => L-erythro-4-Hydroxyglutamate. L-erythro-4-Hydroxyglutamate + NADH + H+ <=> L-4-Hydroxyglutamate semialdehyde + NAD+ + H2O (R05051, EC 1.2.1.88). Catalysed by RHH-type transcriptional regulator, proline utilization regulon repressor / proline dehydrogenase / delta 1-pyrroline-5-carboxylate dehydrogenase: putA.
- L-1-Pyrroline-3-hydroxy-5-carboxylate => L-erythro-4-Hydroxyglutamate. L-1-Pyrroline-3-hydroxy-5-carboxylate + NAD+ + 2 H2O <=> L-erythro-4-Hydroxyglutamate + NADH + H+ (R04444, EC 1.2.1.88). Catalysed by RHH-type transcriptional regulator, proline utilization regulon repressor / proline dehydrogenase / delta 1-pyrroline-5-carboxylate dehydrogenase: putA.
- L-1-Pyrroline-3-hydroxy-5-carboxylate => L-erythro-4-Hydroxyglutamate. L-1-Pyrroline-3-hydroxy-5-carboxylate + NADP+ + 2 H2O <=> L-erythro-4-Hydroxyglutamate + NADPH + H+ (R04445, EC 1.2.1.88). Catalysed by RHH-type transcriptional regulator, proline utilization regulon repressor / proline dehydrogenase / delta 1-pyrroline-5-carboxylate dehydrogenase: putA.

Modules complete in this genome:
- Proline degradation, proline => glutamate (M00970)
